Metabolic pathways - Campylobacter coli OR12 (part 1 of 5)
KEGG pathway ccoo01100
Organism: Campylobacter coli OR12 (Prokaryotes > Bacteria > Campylobacterota > Campylobacter)
The steps and any description are KEGG's general ones. This genome's genes are matched to them by orthology.
Class: Pathway map

[Fatty acid biosynthesis, elongation (module M00083, complete in this genome)]
Step 1: Acetyl-[acyl-carrier protein] + Malonyl-[acyl-carrier protein] <=> Acetoacetyl-[acp]. Acetyl-[acyl-carrier protein] + Malonyl-[acyl-carrier protein] <=> Acetoacetyl-[acp] + CO2 + Acyl-carrier protein (R04355, EC 2.3.1.179). Catalysed by 3-oxoacyl-[acyl-carrier-protein] synthase II: fabF (ATE51_03334).
Step 2: Acetoacetyl-[acp] <=> (3R)-3-Hydroxybutanoyl-[acyl-carrier protein]. (3R)-3-Hydroxybutanoyl-[acyl-carrier protein] + NADP+ <=> Acetoacetyl-[acp] + NADPH + H+ (R04533, EC 1.1.1.100). Catalysed by 3-oxoacyl-[acyl-carrier protein] reductase: fabG (ATE51_03342).
Step 3: (3R)-3-Hydroxybutanoyl-[acyl-carrier protein] <=> But-2-enoyl-[acyl-carrier protein]. (3R)-3-Hydroxybutanoyl-[acyl-carrier protein] <=> But-2-enoyl-[acyl-carrier protein] + H2O (R04428, EC 4.2.1.59). Catalysed by 3-hydroxyacyl-[acyl-carrier-protein] dehydratase: fabZ (ATE51_03698).
Step 4: But-2-enoyl-[acyl-carrier protein] <=> Butyryl-[acp]. Butyryl-[acp] + NAD+ <=> But-2-enoyl-[acyl-carrier protein] + NADH + H+ (R04429, EC 1.3.1.9). Catalysed by enoyl-[acyl-carrier protein] reductase I: fabI (ATE51_00764). Alternatively: Butyryl-[acp] + NADP+ <=> But-2-enoyl-[acyl-carrier protein] + NADPH + H+ (R04430, EC 1.3.1.10). Catalysed by enoyl-[acyl-carrier protein] reductase I: fabI.
Step 5: Butyryl-[acp] + Malonyl-[acyl-carrier protein] <=> 3-Oxohexanoyl-[acp]. Butyryl-[acp] + Malonyl-[acyl-carrier protein] <=> 3-Oxohexanoyl-[acp] + CO2 + Acyl-carrier protein (R04952, EC 2.3.1.179). Catalysed by 3-oxoacyl-[acyl-carrier-protein] synthase II: fabF.
Step 6: 3-Oxohexanoyl-[acp] <=> (3R)-3-Hydroxyhexanoyl-[acyl-carrier protein]. (3R)-3-Hydroxyhexanoyl-[acyl-carrier protein] + NADP+ <=> 3-Oxohexanoyl-[acp] + NADPH + H+ (R04953, EC 1.1.1.100). Catalysed by 3-oxoacyl-[acyl-carrier protein] reductase: fabG.
Step 7: (3R)-3-Hydroxyhexanoyl-[acyl-carrier protein] <=> trans-Hex-2-enoyl-[acp]. (3R)-3-Hydroxyhexanoyl-[acyl-carrier protein] <=> trans-Hex-2-enoyl-[acp] + H2O (R04954, EC 4.2.1.59). Catalysed by 3-hydroxyacyl-[acyl-carrier-protein] dehydratase: fabZ.
Step 8: trans-Hex-2-enoyl-[acp] <=> Hexanoyl-[acp]. Hexanoyl-[acp] + NAD+ <=> trans-Hex-2-enoyl-[acp] + NADH + H+ (R04955, EC 1.3.1.9). Catalysed by enoyl-[acyl-carrier protein] reductase I: fabI. Alternatively: Hexanoyl-[acp] + NADP+ <=> trans-Hex-2-enoyl-[acp] + NADPH + H+ (R04956, EC 1.3.1.10). Catalysed by enoyl-[acyl-carrier protein] reductase I: fabI.
Step 9: Hexanoyl-[acp] + Malonyl-[acyl-carrier protein] <=> 3-Oxooctanoyl-[acp]. Hexanoyl-[acp] + Malonyl-[acyl-carrier protein] <=> 3-Oxooctanoyl-[acp] + CO2 + Acyl-carrier protein (R04957, EC 2.3.1.179). Catalysed by 3-oxoacyl-[acyl-carrier-protein] synthase II: fabF.
Step 10: 3-Oxooctanoyl-[acp] <=> (3R)-3-Hydroxyoctanoyl-[acyl-carrier protein]. (3R)-3-Hydroxyoctanoyl-[acyl-carrier protein] + NADP+ <=> 3-Oxooctanoyl-[acp] + NADPH + H+ (R04536, EC 1.1.1.100). Catalysed by 3-oxoacyl-[acyl-carrier protein] reductase: fabG.
Step 11: (3R)-3-Hydroxyoctanoyl-[acyl-carrier protein] <=> trans-Oct-2-enoyl-[acp]. (3R)-3-Hydroxyoctanoyl-[acyl-carrier protein] <=> trans-Oct-2-enoyl-[acp] + H2O (R04537, EC 4.2.1.59). Catalysed by 3-hydroxyacyl-[acyl-carrier-protein] dehydratase: fabZ.
Step 12: trans-Oct-2-enoyl-[acp] <=> Octanoyl-[acp]. Octanoyl-[acp] + NAD+ <=> trans-Oct-2-enoyl-[acp] + NADH + H+ (R04958, EC 1.3.1.9). Catalysed by enoyl-[acyl-carrier protein] reductase I: fabI. Alternatively: Octanoyl-[acp] + NADP+ <=> trans-Oct-2-enoyl-[acp] + NADPH + H+ (R04959, EC 1.3.1.10). Catalysed by enoyl-[acyl-carrier protein] reductase I: fabI.
Step 13: Octanoyl-[acp] + Malonyl-[acyl-carrier protein] <=> 3-Oxodecanoyl-[acp]. Octanoyl-[acp] + Malonyl-[acyl-carrier protein] <=> 3-Oxodecanoyl-[acp] + CO2 + Acyl-carrier protein (R04960, EC 2.3.1.179). Catalysed by 3-oxoacyl-[acyl-carrier-protein] synthase II: fabF.
Step 14: 3-Oxodecanoyl-[acp] <=> (3R)-3-Hydroxydecanoyl-[acyl-carrier protein]. (3R)-3-Hydroxydecanoyl-[acyl-carrier protein] + NADP+ <=> 3-Oxodecanoyl-[acp] + NADPH (R04534, EC 1.1.1.100). Catalysed by 3-oxoacyl-[acyl-carrier protein] reductase: fabG.
Step 15: (3R)-3-Hydroxydecanoyl-[acyl-carrier protein] <=> trans-Dec-2-enoyl-[acp]. (3R)-3-Hydroxydecanoyl-[acyl-carrier protein] <=> trans-Dec-2-enoyl-[acp] + H2O (R04535, EC 4.2.1.59). Catalysed by 3-hydroxyacyl-[acyl-carrier-protein] dehydratase: fabZ.
Step 16: trans-Dec-2-enoyl-[acp] <=> Decanoyl-[acp]. Decanoyl-[acp] + NAD+ <=> trans-Dec-2-enoyl-[acp] + NADH + H+ (R04961, EC 1.3.1.9). Catalysed by enoyl-[acyl-carrier protein] reductase I: fabI. Alternatively: Decanoyl-[acp] + NADP+ <=> trans-Dec-2-enoyl-[acp] + NADPH + H+ (R04962, EC 1.3.1.10). Catalysed by enoyl-[acyl-carrier protein] reductase I: fabI.
Step 17: Decanoyl-[acp] + Malonyl-[acyl-carrier protein] <=> 3-Oxododecanoyl-[acp]. Decanoyl-[acp] + Malonyl-[acyl-carrier protein] <=> 3-Oxododecanoyl-[acp] + CO2 + Acyl-carrier protein (R04963, EC 2.3.1.179). Catalysed by 3-oxoacyl-[acyl-carrier-protein] synthase II: fabF.
Step 18: 3-Oxododecanoyl-[acp] <=> (3R)-3-Hydroxydodecanoyl-[acyl-carrier protein]. (3R)-3-Hydroxydodecanoyl-[acyl-carrier protein] + NADP+ <=> 3-Oxododecanoyl-[acp] + NADPH + H+ (R04964, EC 1.1.1.100). Catalysed by 3-oxoacyl-[acyl-carrier protein] reductase: fabG.
Step 19: (3R)-3-Hydroxydodecanoyl-[acyl-carrier protein] <=> trans-Dodec-2-enoyl-[acp]. (3R)-3-Hydroxydodecanoyl-[acyl-carrier protein] <=> trans-Dodec-2-enoyl-[acp] + H2O (R04965, EC 4.2.1.59). Catalysed by 3-hydroxyacyl-[acyl-carrier-protein] dehydratase: fabZ.
Step 20: trans-Dodec-2-enoyl-[acp] <=> Dodecanoyl-[acyl-carrier protein]. Dodecanoyl-[acyl-carrier protein] + NAD+ <=> trans-Dodec-2-enoyl-[acp] + NADH + H+ (R04724, EC 1.3.1.9). Catalysed by enoyl-[acyl-carrier protein] reductase I: fabI. Alternatively: Dodecanoyl-[acyl-carrier protein] + NADP+ <=> trans-Dodec-2-enoyl-[acp] + NADPH + H+ (R04725, EC 1.3.1.10). Catalysed by enoyl-[acyl-carrier protein] reductase I: fabI.
Step 21: Dodecanoyl-[acyl-carrier protein] + Malonyl-[acyl-carrier protein] <=> 3-Oxotetradecanoyl-[acp]. Dodecanoyl-[acyl-carrier protein] + Malonyl-[acyl-carrier protein] <=> 3-Oxotetradecanoyl-[acp] + CO2 + Acyl-carrier protein (R04726, EC 2.3.1.179). Catalysed by 3-oxoacyl-[acyl-carrier-protein] synthase II: fabF.
Step 22: 3-Oxotetradecanoyl-[acp] <=> (3R)-3-Hydroxytetradecanoyl-[acyl-carrier protein]. (3R)-3-Hydroxytetradecanoyl-[acyl-carrier protein] + NADP+ <=> 3-Oxotetradecanoyl-[acp] + NADPH + H+ (R04566, EC 1.1.1.100). Catalysed by 3-oxoacyl-[acyl-carrier protein] reductase: fabG.
Step 23: (3R)-3-Hydroxytetradecanoyl-[acyl-carrier protein] <=> trans-Tetradec-2-enoyl-[acp]. (3R)-3-Hydroxytetradecanoyl-[acyl-carrier protein] <=> trans-Tetradec-2-enoyl-[acp] + H2O (R04568, EC 4.2.1.59). Catalysed by 3-hydroxyacyl-[acyl-carrier-protein] dehydratase: fabZ.
Step 24: trans-Tetradec-2-enoyl-[acp] <=> Tetradecanoyl-[acp]. Tetradecanoyl-[acp] + NAD+ <=> trans-Tetradec-2-enoyl-[acp] + NADH + H+ (R04966, EC 1.3.1.9). Catalysed by enoyl-[acyl-carrier protein] reductase I: fabI. Alternatively: Tetradecanoyl-[acp] + NADP+ <=> trans-Tetradec-2-enoyl-[acp] + NADPH + H+ (R04967, EC 1.3.1.10). Catalysed by enoyl-[acyl-carrier protein] reductase I: fabI.
Step 25: Tetradecanoyl-[acp] + Malonyl-[acyl-carrier protein] <=> 3-Oxohexadecanoyl-[acp]. Tetradecanoyl-[acp] + Malonyl-[acyl-carrier protein] <=> 3-Oxohexadecanoyl-[acp] + CO2 + Acyl-carrier protein (R04968, EC 2.3.1.179). Catalysed by 3-oxoacyl-[acyl-carrier-protein] synthase II: fabF.
Step 26: 3-Oxohexadecanoyl-[acp] <=> (3R)-3-Hydroxypalmitoyl-[acyl-carrier protein]. (3R)-3-Hydroxypalmitoyl-[acyl-carrier protein] + NADP+ <=> 3-Oxohexadecanoyl-[acp] + NADPH + H+ (R04543, EC 1.1.1.100). Catalysed by 3-oxoacyl-[acyl-carrier protein] reductase: fabG.
Step 27: (3R)-3-Hydroxypalmitoyl-[acyl-carrier protein] <=> trans-Hexadec-2-enoyl-[acp]. (3R)-3-Hydroxypalmitoyl-[acyl-carrier protein] <=> trans-Hexadec-2-enoyl-[acp] + H2O (R04544, EC 4.2.1.59). Catalysed by 3-hydroxyacyl-[acyl-carrier-protein] dehydratase: fabZ.
Step 28: trans-Hexadec-2-enoyl-[acp] <=> Hexadecanoyl-[acp]. Hexadecanoyl-[acp] + NAD+ <=> trans-Hexadec-2-enoyl-[acp] + NADH + H+ (R04969, EC 1.3.1.9). Catalysed by enoyl-[acyl-carrier protein] reductase I: fabI. Alternatively: Hexadecanoyl-[acp] + NADP+ <=> trans-Hexadec-2-enoyl-[acp] + NADPH + H+ (R04970, EC 1.3.1.10). Catalysed by enoyl-[acyl-carrier protein] reductase I: fabI.

[Valine/isoleucine biosynthesis, pyruvate => valine / 2-oxobutanoate => isoleucine (module M00019, complete in this genome)]
Step 1: Pyruvate <=> (S)-2-Acetolactate. (S)-2-Acetolactate + CO2 <=> 2 Pyruvate (R00226, EC 2.2.1.6). Catalysed by acetolactate synthase I/II/III large subunit: ilvB (ATE51_01010); acetolactate synthase I/III small subunit: ilvH (ATE51_01012).
Step 2: (S)-2-Acetolactate <=> 3-Hydroxy-3-methyl-2-oxobutanoic acid (R05071, EC 1.1.1.86). Catalysed by ketol-acid reductoisomerase: ilvC (ATE51_02328).
Step 3: 3-Hydroxy-3-methyl-2-oxobutanoic acid => (R)-2,3-Dihydroxy-3-methylbutanoate. (R)-2,3-Dihydroxy-3-methylbutanoate + NADP+ <=> 3-Hydroxy-3-methyl-2-oxobutanoic acid + NADPH + H+ (R04440, EC 1.1.1.86). Catalysed by ketol-acid reductoisomerase: ilvC.
* Alternative to steps 2-3: (S)-2-Acetolactate => (R)-2,3-Dihydroxy-3-methylbutanoate. (R)-2,3-Dihydroxy-3-methylbutanoate + NADP+ <=> (S)-2-Acetolactate + NADPH + H+ (R04439, EC 1.1.1.86). Catalysed by ketol-acid reductoisomerase: ilvC.
Step 4: (R)-2,3-Dihydroxy-3-methylbutanoate <=> 3-Methyl-2-oxobutanoic acid. (R)-2,3-Dihydroxy-3-methylbutanoate <=> 3-Methyl-2-oxobutanoic acid + H2O (R04441, EC 4.2.1.9). Catalysed by dihydroxy-acid dehydratase: ilvD (ATE51_00030).
Step 5: 3-Methyl-2-oxobutanoic acid <=> L-Valine. L-Valine + 2-Oxoglutarate <=> 3-Methyl-2-oxobutanoic acid + L-Glutamate (R01214, EC 2.6.1.42). Catalysed by branched-chain amino acid aminotransferase: ilvE (ATE51_03706).
Step 6: New starting compound: 2-Oxobutanoate <=> (S)-2-Aceto-2-hydroxybutanoate. Pyruvate + 2-Oxobutanoate <=> (S)-2-Aceto-2-hydroxybutanoate + CO2 (R08648, EC 2.2.1.6). Catalysed by acetolactate synthase I/II/III large subunit: ilvB; acetolactate synthase I/III small subunit: ilvH.
Step 7: (S)-2-Aceto-2-hydroxybutanoate <=> (R)-3-Hydroxy-3-methyl-2-oxopentanoate (R05069, EC 1.1.1.86). Catalysed by ketol-acid reductoisomerase: ilvC.
Step 8: (R)-3-Hydroxy-3-methyl-2-oxopentanoate => (R)-2,3-Dihydroxy-3-methylpentanoate. (R)-2,3-Dihydroxy-3-methylpentanoate + NADP+ <=> (R)-3-Hydroxy-3-methyl-2-oxopentanoate + NADPH + H+ (R05068, EC 1.1.1.86). Catalysed by ketol-acid reductoisomerase: ilvC.
Step 9: (R)-2,3-Dihydroxy-3-methylpentanoate <=> (S)-3-Methyl-2-oxopentanoic acid. (R)-2,3-Dihydroxy-3-methylpentanoate <=> (S)-3-Methyl-2-oxopentanoic acid + H2O (R05070, EC 4.2.1.9). Catalysed by dihydroxy-acid dehydratase: ilvD.
Step 10: (S)-3-Methyl-2-oxopentanoic acid <=> L-Isoleucine. L-Isoleucine + 2-Oxoglutarate <=> (S)-3-Methyl-2-oxopentanoic acid + L-Glutamate (R02199, EC 2.6.1.42). Catalysed by branched-chain amino acid aminotransferase: ilvE.

[Histidine biosynthesis, PRPP => histidine (module M00026, complete in this genome)]
Step 1: 5-Phospho-alpha-D-ribose 1-diphosphate <=> 1-(5-Phospho-D-ribosyl)-ATP. 1-(5-Phospho-D-ribosyl)-ATP + Diphosphate <=> ATP + 5-Phospho-alpha-D-ribose 1-diphosphate (R01071, EC 2.4.2.17). Catalysed by ATP phosphoribosyltransferase: hisG (ATE51_00352).
Step 2: 1-(5-Phospho-D-ribosyl)-ATP <=> Phosphoribosyl-AMP. 1-(5-Phospho-D-ribosyl)-ATP + H2O <=> Phosphoribosyl-AMP + Diphosphate (R04035, EC 3.6.1.31). Catalysed by phosphoribosyl-AMP cyclohydrolase / phosphoribosyl-ATP pyrophosphohydrolase: hisE (ATE51_00340).
Step 3: Phosphoribosyl-AMP <=> 5-(5-Phospho-D-ribosylaminoformimino)-1-(5-phosphoribosyl)-imidazole-4-carboxamide. Phosphoribosyl-AMP + H2O <=> 5-(5-Phospho-D-ribosylaminoformimino)-1-(5-phosphoribosyl)-imidazole-4-carboxamide (R04037, EC 3.5.4.19). Catalysed by phosphoribosyl-AMP cyclohydrolase / phosphoribosyl-ATP pyrophosphohydrolase: hisE.
Step 4: 5-(5-Phospho-D-ribosylaminoformimino)-1-(5-phosphoribosyl)-imidazole-4-carboxamide <=> N-(5'-Phospho-D-1'-ribulosylformimino)-5-amino-1-(5''-phospho-D-ribosyl)-4-imidazolecarboxamide (R04640, EC 5.3.1.16). Catalysed by phosphoribosylformimino-5-aminoimidazole carboxamide ribotide isomerase: hisA (ATE51_00344).
Step 5: N-(5'-Phospho-D-1'-ribulosylformimino)-5-amino-1-(5''-phospho-D-ribosyl)-4-imidazolecarboxamide <=> D-erythro-1-(Imidazol-4-yl)glycerol 3-phosphate. N-(5'-Phospho-D-1'-ribulosylformimino)-5-amino-1-(5''-phospho-D-ribosyl)-4-imidazolecarboxamide + L-Glutamine <=> D-erythro-1-(Imidazol-4-yl)glycerol 3-phosphate + 1-(5'-Phosphoribosyl)-5-amino-4-imidazolecarboxamide + L-Glutamate (R04558, EC 4.3.2.10). Catalysed by imidazole glycerol-phosphate synthase subunit HisF: hisF_1 (ATE51_00342), hisF_2 (ATE51_00936); imidazole glycerol-phosphate synthase subunit HisH: hisH2 (ATE51_00346), hisH1 (ATE51_00934).
Step 6: D-erythro-1-(Imidazol-4-yl)glycerol 3-phosphate <=> 3-(Imidazol-4-yl)-2-oxopropyl phosphate. D-erythro-1-(Imidazol-4-yl)glycerol 3-phosphate <=> 3-(Imidazol-4-yl)-2-oxopropyl phosphate + H2O (R03457, EC 4.2.1.19). Catalysed by imidazoleglycerol-phosphate dehydratase / histidinol-phosphatase: hisB (ATE51_00348).
Step 7: 3-(Imidazol-4-yl)-2-oxopropyl phosphate <=> L-Histidinol phosphate. L-Histidinol phosphate + 2-Oxoglutarate <=> 3-(Imidazol-4-yl)-2-oxopropyl phosphate + L-Glutamate (R03243, EC 2.6.1.9). Catalysed by histidinol-phosphate aminotransferase: hisC (ATE51_03582).
Step 8: L-Histidinol phosphate <=> L-Histidinol. L-Histidinol phosphate + H2O <=> L-Histidinol + Orthophosphate (R03013, EC 3.1.3.15). Catalysed by imidazoleglycerol-phosphate dehydratase / histidinol-phosphatase: hisB.
Step 9: L-Histidinol <=> L-Histidinal. L-Histidinol + NAD+ <=> L-Histidinal + NADH + H+ (R03012, EC 1.1.1.23). Catalysed by histidinol dehydrogenase: hisD (ATE51_00350).
Step 10: L-Histidinal <=> L-Histidine. L-Histidinal + H2O + NAD+ <=> L-Histidine + NADH + H+ (R01163, EC 1.1.1.23). Catalysed by histidinol dehydrogenase: hisD.

[Lysine biosynthesis, succinyl-DAP pathway, aspartate => lysine (module M00016, complete in this genome)]
Step 1: L-Aspartate <=> 4-Phospho-L-aspartate. ATP + L-Aspartate <=> ADP + 4-Phospho-L-aspartate (R00480, EC 2.7.2.4). Catalysed by aspartate kinase: lysC (ATE51_01026).
Step 2: 4-Phospho-L-aspartate <=> L-Aspartate 4-semialdehyde. L-Aspartate 4-semialdehyde + Orthophosphate + NADP+ <=> 4-Phospho-L-aspartate + NADPH + H+ (R02291, EC 1.2.1.11). Catalysed by aspartate-semialdehyde dehydrogenase: asd (ATE51_01574).
Step 3: L-Aspartate 4-semialdehyde <=> (2S,4S)-4-Hydroxy-2,3,4,5-tetrahydrodipicolinate. L-Aspartate 4-semialdehyde + Pyruvate <=> (2S,4S)-4-Hydroxy-2,3,4,5-tetrahydrodipicolinate + H2O (R10147, EC 4.3.3.7). Catalysed by 4-hydroxy-tetrahydrodipicolinate synthase: dapA_1 (ATE51_02032).
Step 4: (2S,4S)-4-Hydroxy-2,3,4,5-tetrahydrodipicolinate <=> 2,3,4,5-Tetrahydrodipicolinate. 2,3,4,5-Tetrahydrodipicolinate + NAD+ + H2O <=> (2S,4S)-4-Hydroxy-2,3,4,5-tetrahydrodipicolinate + NADH + H+ (R04198, EC 1.17.1.8). Catalysed by 4-hydroxy-tetrahydrodipicolinate reductase: dapB (ATE51_03926). Alternatively: 2,3,4,5-Tetrahydrodipicolinate + NADP+ + H2O <=> (2S,4S)-4-Hydroxy-2,3,4,5-tetrahydrodipicolinate + NADPH + H+ (R04199, EC 1.17.1.8). Catalysed by 4-hydroxy-tetrahydrodipicolinate reductase: dapB.
Step 5: 2,3,4,5-Tetrahydrodipicolinate <=> N-Succinyl-2-L-amino-6-oxoheptanedioate. Succinyl-CoA + 2,3,4,5-Tetrahydrodipicolinate + H2O <=> CoA + N-Succinyl-2-L-amino-6-oxoheptanedioate (R04365, EC 2.3.1.117). Catalysed by 2,3,4,5-tetrahydropyridine-2,6-dicarboxylate N-succinyltransferase: dapD (ATE51_00336).
Step 6: N-Succinyl-2-L-amino-6-oxoheptanedioate <=> N-Succinyl-LL-2,6-diaminoheptanedioate. N-Succinyl-LL-2,6-diaminoheptanedioate + 2-Oxoglutarate <=> N-Succinyl-2-L-amino-6-oxoheptanedioate + L-Glutamate (R04475, EC 2.6.1.17). Catalysed by acetylornithine/N-succinyldiaminopimelate aminotransferase: argD (ATE51_03894).
Step 7: N-Succinyl-LL-2,6-diaminoheptanedioate <=> LL-2,6-Diaminoheptanedioate. N-Succinyl-LL-2,6-diaminoheptanedioate + H2O <=> Succinate + LL-2,6-Diaminoheptanedioate (R02734, EC 3.5.1.18). Catalysed by succinyl-diaminopimelate desuccinylase: dapE (ATE51_01522).
Step 8: LL-2,6-Diaminoheptanedioate <=> meso-2,6-Diaminoheptanedioate (R02735, EC 5.1.1.7). Catalysed by diaminopimelate epimerase: dapF (ATE51_00514).
Step 9: meso-2,6-Diaminoheptanedioate <=> L-Lysine. meso-2,6-Diaminoheptanedioate <=> L-Lysine + CO2 (R00451, EC 4.1.1.20). Catalysed by diaminopimelate decarboxylase: lysA (ATE51_03588).

[Pimeloyl-ACP biosynthesis, BioC-BioH pathway, malonyl-ACP => pimeloyl-ACP (module M00572, complete in this genome)]
Step 1: Malonyl-[acyl-carrier protein] <=> Malonyl-[acp] methyl ester. S-Adenosyl-L-methionine + Malonyl-[acyl-carrier protein] <=> S-Adenosyl-L-homocysteine + Malonyl-[acp] methyl ester (R09543, EC 2.1.1.197). Catalysed by malonyl-CoA O-methyltransferase: ATE51_03610.
Step 2: Malonyl-[acp] methyl ester <=> 3-Ketoglutaryl-[acp] methyl ester. Malonyl-[acp] methyl ester + Malonyl-[acyl-carrier protein] <=> 3-Ketoglutaryl-[acp] methyl ester + CO2 + Acyl-carrier protein (R10115, EC 2.3.1.179). Catalysed by 3-oxoacyl-[acyl-carrier-protein] synthase II: fabF.
Step 3: 3-Ketoglutaryl-[acp] methyl ester <=> 3-Hydroxyglutaryl-[acp] methyl ester. 3-Ketoglutaryl-[acp] methyl ester + NADPH + H+ <=> 3-Hydroxyglutaryl-[acp] methyl ester + NADP+ (R10116, EC 1.1.1.100). Catalysed by 3-oxoacyl-[acyl-carrier protein] reductase: fabG.
Step 4: 3-Hydroxyglutaryl-[acp] methyl ester <=> Enoylglutaryl-[acp] methyl ester. 3-Hydroxyglutaryl-[acp] methyl ester <=> Enoylglutaryl-[acp] methyl ester + H2O (R10117, EC 4.2.1.59). Catalysed by 3-hydroxyacyl-[acyl-carrier-protein] dehydratase: fabZ.
Step 5: Enoylglutaryl-[acp] methyl ester <=> Glutaryl-[acp] methyl ester. Enoylglutaryl-[acp] methyl ester + NADPH + H+ <=> Glutaryl-[acp] methyl ester + NADP+ (R10118, EC 1.3.1.10). Catalysed by enoyl-[acyl-carrier protein] reductase I: fabI.
Step 6: Glutaryl-[acp] methyl ester <=> 3-Ketopimeloyl-[acp] methyl ester. Glutaryl-[acp] methyl ester + Malonyl-[acyl-carrier protein] <=> 3-Ketopimeloyl-[acp] methyl ester + CO2 + Acyl-carrier protein (R10119, EC 2.3.1.179). Catalysed by 3-oxoacyl-[acyl-carrier-protein] synthase II: fabF.
Step 7: 3-Ketopimeloyl-[acp] methyl ester <=> 3-Hydroxypimeloyl-[acp] methyl ester. 3-Ketopimeloyl-[acp] methyl ester + NADPH + H+ <=> 3-Hydroxypimeloyl-[acp] methyl ester + NADP+ (R10120, EC 1.1.1.100). Catalysed by 3-oxoacyl-[acyl-carrier protein] reductase: fabG.
Step 8: 3-Hydroxypimeloyl-[acp] methyl ester <=> Enoylpimeloyl-[acp] methyl ester. 3-Hydroxypimeloyl-[acp] methyl ester <=> Enoylpimeloyl-[acp] methyl ester + H2O (R10121, EC 4.2.1.59). Catalysed by 3-hydroxyacyl-[acyl-carrier-protein] dehydratase: fabZ.
Step 9: Enoylpimeloyl-[acp] methyl ester <=> Pimeloyl-[acyl-carrier protein] methyl ester. Enoylpimeloyl-[acp] methyl ester + NADPH + H+ <=> Pimeloyl-[acyl-carrier protein] methyl ester + NADP+ (R10122, EC 1.3.1.10). Catalysed by enoyl-[acyl-carrier protein] reductase I: fabI.
Step 10: Pimeloyl-[acyl-carrier protein] methyl ester <=> Pimeloyl-[acyl-carrier protein]. Pimeloyl-[acyl-carrier protein] methyl ester + H2O <=> Pimeloyl-[acyl-carrier protein] + Methanol (R09725, EC 3.1.1.85). Catalysed by pimeloyl-[acyl-carrier protein] methyl ester esterase: ATE51_03608.

[Heme biosynthesis, plants and bacteria, glutamate => heme (module M00121, complete in this genome)]
Step 1: L-Glutamate <=> L-Glutamyl-tRNA(Glu). tRNA(Glu) + L-Glutamate + ATP <=> L-Glutamyl-tRNA(Glu) + Diphosphate + AMP (R05578, EC 6.1.1.17). Catalysed by glutamyl-tRNA synthetase: gltX_1 (ATE51_00988), gltX_2 (ATE51_01952).
Step 2: L-Glutamyl-tRNA(Glu) <=> (S)-4-Amino-5-oxopentanoate. L-Glutamyl-tRNA(Glu) + NADPH + H+ <=> (S)-4-Amino-5-oxopentanoate + tRNA(Glu) + NADP+ (R04109, EC 1.2.1.70). Catalysed by glutamyl-tRNA reductase: hemA (ATE51_03124).
Step 3: (S)-4-Amino-5-oxopentanoate <=> 5-Aminolevulinate. 5-Aminolevulinate <=> (S)-4-Amino-5-oxopentanoate (R02272, EC 5.4.3.8). Catalysed by glutamate-1-semialdehyde 2,1-aminomutase: hemL1 (ATE51_01936).
Step 4: 5-Aminolevulinate <=> Porphobilinogen. 2 5-Aminolevulinate <=> Porphobilinogen + 2 H2O (R00036, EC 4.2.1.24). Catalysed by porphobilinogen synthase: hemB (ATE51_01638).
Step 5: Porphobilinogen <=> Hydroxymethylbilane. 4 Porphobilinogen + H2O <=> Hydroxymethylbilane + 4 Ammonia (R00084, EC 2.5.1.61). Catalysed by hydroxymethylbilane synthase: hemC (ATE51_03118).
Step 6: Hydroxymethylbilane <=> Uroporphyrinogen III. Hydroxymethylbilane <=> Uroporphyrinogen III + H2O (R03165, EC 4.2.1.75). Catalysed by uroporphyrinogen-III synthase: ATE51_01444.
Step 7: Uroporphyrinogen III <=> Coproporphyrinogen III. Uroporphyrinogen III <=> Coproporphyrinogen III + 4 CO2 (R03197, EC 4.1.1.37). Catalysed by uroporphyrinogen decarboxylase: hemE (ATE51_01098).
Step 8: Coproporphyrinogen III <=> Protoporphyrinogen IX. Coproporphyrinogen III + 2 S-Adenosyl-L-methionine <=> Protoporphyrinogen IX + 2 CO2 + 2 L-Methionine + 2 5'-Deoxyadenosine (R06895, EC 1.3.98.3). Catalysed by oxygen-independent coproporphyrinogen III oxidase: hemN_2 (ATE51_01644).
Step 9: Protoporphyrinogen IX <=> Protoporphyrin. Reaction R03222 or R09489 or R12605. No gene is listed for this step.
Step 10: Protoporphyrin <=> Heme. Protoporphyrin + Fe2+ <=> Heme + 2 H+ (R00310, EC 4.98.1.1). Catalysed by protoporphyrin/coproporphyrin ferrochelatase: hemH (ATE51_03198).

[Deoxyribonucleotide biosynthesis, ADP/GDP/CDP/UDP => dATP/dGTP/dCTP/dUTP (module M00053, complete in this genome)]
Step 1: ADP <=> dADP. dADP + Thioredoxin disulfide + H2O <=> Thioredoxin + ADP (R02017, EC 1.17.4.1). Catalysed by ribonucleoside-diphosphate reductase alpha chain: nrdA (ATE51_00046); ribonucleoside-diphosphate reductase beta chain: nrdB (ATE51_03886).
Step 2: dADP <=> dATP. ATP + dADP <=> ADP + dATP (R01137, EC 2.7.4.6). Catalysed by nucleoside-diphosphate kinase: ndk (ATE51_03548).
Step 3: New starting compound: GDP <=> dGDP. dGDP + Thioredoxin disulfide + H2O <=> GDP + Thioredoxin (R02019, EC 1.17.4.1). Catalysed by ribonucleoside-diphosphate reductase alpha chain: nrdA; ribonucleoside-diphosphate reductase beta chain: nrdB.
Step 4: dGDP <=> dGTP. ATP + dGDP <=> ADP + dGTP (R01857, EC 2.7.4.6). Catalysed by nucleoside-diphosphate kinase: ndk.
Step 5: New starting compound: CDP <=> dCDP. dCDP + Thioredoxin disulfide + H2O <=> Thioredoxin + CDP (R02024, EC 1.17.4.1). Catalysed by ribonucleoside-diphosphate reductase alpha chain: nrdA; ribonucleoside-diphosphate reductase beta chain: nrdB.
Step 6: dCDP <=> dCTP. ATP + dCDP <=> ADP + dCTP (R02326, EC 2.7.4.6). Catalysed by nucleoside-diphosphate kinase: ndk.
Step 7: New starting compound: UDP <=> dUDP. dUDP + Thioredoxin disulfide + H2O <=> Thioredoxin + UDP (R02018, EC 1.17.4.1). Catalysed by ribonucleoside-diphosphate reductase alpha chain: nrdA; ribonucleoside-diphosphate reductase beta chain: nrdB.
Step 8: dUDP <=> dUTP. ATP + dUDP <=> ADP + dUTP (R02331, EC 2.7.4.6). Catalysed by nucleoside-diphosphate kinase: ndk.

[Gluconeogenesis, oxaloacetate => fructose-6P (module M00003, complete in this genome)]
Step 1: Oxaloacetate <=> Phosphoenolpyruvate. ATP + Oxaloacetate <=> ADP + Phosphoenolpyruvate + CO2 (R00341, EC 4.1.1.49). Catalysed by phosphoenolpyruvate carboxykinase (ATP): pckA (ATE51_01686).
Step 2: Phosphoenolpyruvate <=> 2-Phospho-D-glycerate. 2-Phospho-D-glycerate <=> Phosphoenolpyruvate + H2O (R00658, EC 4.2.1.11). Catalysed by enolase 1/2/3: eno (ATE51_04290).
Step 3: 2-Phospho-D-glycerate <=> 3-Phospho-D-glycerate (R01518, EC 5.4.2.11, 5.4.2.12). Catalysed by 2,3-bisphosphoglycerate-dependent phosphoglycerate mutase: ATE51_02782; 2,3-bisphosphoglycerate-independent phosphoglycerate mutase: gpmI (ATE51_03344).
Step 4: 3-Phospho-D-glycerate <=> 3-Phospho-D-glyceroyl phosphate. ATP + 3-Phospho-D-glycerate <=> ADP + 3-Phospho-D-glyceroyl phosphate (R01512, EC 2.7.2.3). Catalysed by phosphoglycerate kinase: pgk (ATE51_00760).
Step 5: 3-Phospho-D-glyceroyl phosphate <=> D-Glyceraldehyde 3-phosphate. D-Glyceraldehyde 3-phosphate + Orthophosphate + NAD+ <=> 3-Phospho-D-glyceroyl phosphate + NADH + H+ (R01061, EC 1.2.1.12). Catalysed by glyceraldehyde 3-phosphate dehydrogenase (phosphorylating): gap (ATE51_00758).
Step 6: D-Glyceraldehyde 3-phosphate <=> Glycerone phosphate (R01015, EC 5.3.1.1). Catalysed by triosephosphate isomerase (TIM): tpiA (ATE51_00762).
Step 7: Glycerone phosphate + D-Glyceraldehyde 3-phosphate <=> D-Fructose 1,6-bisphosphate. D-Fructose 1,6-bisphosphate <=> Glycerone phosphate + D-Glyceraldehyde 3-phosphate (R01068, EC 4.1.2.13). Catalysed by fructose-bisphosphate aldolase, class II: fba (ATE51_01054).
Step 8: D-Fructose 1,6-bisphosphate <=> D-Fructose 6-phosphate. D-Fructose 1,6-bisphosphate + H2O <=> D-Fructose 6-phosphate + Orthophosphate (R00762, EC 3.1.3.11). Catalysed by fructose-1,6-bisphosphatase I: fbp (ATE51_01962).

[PreQ1 biosynthesis, GTP => 7-Aminomethyl-7-deazaguanine (module M00988, complete in this genome)]
Step 1: GTP <=> Formamidopyrimidine nucleoside triphosphate. GTP + H2O <=> Formamidopyrimidine nucleoside triphosphate (R00428, EC 3.5.4.16). Catalysed by GTP cyclohydrolase IA: folE (ATE51_04166); GTP cyclohydrolase I: ATE51_02212.
Step 2: Formamidopyrimidine nucleoside triphosphate <=> 2,5-Diaminopyrimidine nucleoside triphosphate. Formamidopyrimidine nucleoside triphosphate + H2O <=> 2,5-Diaminopyrimidine nucleoside triphosphate + Formate (R05046, EC 3.5.4.16). Catalysed by GTP cyclohydrolase IA: folE; GTP cyclohydrolase I: ATE51_02212.
Step 3: 2,5-Diaminopyrimidine nucleoside triphosphate <=> 2,5-Diamino-6-(5'-triphosphoryl-3',4'-trihydroxy-2'-oxopentyl)-amino-4-oxopyrimidine (R05048, EC 3.5.4.16). Catalysed by GTP cyclohydrolase IA: folE; GTP cyclohydrolase I: ATE51_02212.
Step 4: 2,5-Diamino-6-(5'-triphosphoryl-3',4'-trihydroxy-2'-oxopentyl)-amino-4-oxopyrimidine <=> 7,8-Dihydroneopterin 3'-triphosphate. 7,8-Dihydroneopterin 3'-triphosphate + H2O <=> 2,5-Diamino-6-(5'-triphosphoryl-3',4'-trihydroxy-2'-oxopentyl)-amino-4-oxopyrimidine (R04639, EC 3.5.4.16). Catalysed by GTP cyclohydrolase IA: folE; GTP cyclohydrolase I: ATE51_02212.
Step 5: 7,8-Dihydroneopterin 3'-triphosphate <=> 6-Carboxy-5,6,7,8-tetrahydropterin. 7,8-Dihydroneopterin 3'-triphosphate + H2O <=> 6-Carboxy-5,6,7,8-tetrahydropterin + Acetaldehyde + Triphosphate (R09959, EC 4.1.2.50). Catalysed by 6-pyruvoyltetrahydropterin/6-carboxytetrahydropterin synthase: ATE51_03972.
Step 6: 6-Carboxy-5,6,7,8-tetrahydropterin <=> 7-Carboxy-7-carbaguanine. 6-Carboxy-5,6,7,8-tetrahydropterin <=> 7-Carboxy-7-carbaguanine + Ammonia (R10002, EC 4.3.99.3). Catalysed by 7-carboxy-7-deazaguanine synthase: queE (ATE51_03974).
Step 7: 7-Carboxy-7-carbaguanine <=> 7-Cyano-7-carbaguanine. 2 ATP + Ammonia + 7-Carboxy-7-carbaguanine <=> 2 AMP + 2 Diphosphate + 7-Cyano-7-carbaguanine (R09978, EC 6.3.4.20). Catalysed by 7-cyano-7-deazaguanine synthase: queC (ATE51_00034).
Step 8: 7-Cyano-7-carbaguanine <=> 7-Aminomethyl-7-carbaguanine. 7-Aminomethyl-7-carbaguanine + 2 NADP+ <=> 7-Cyano-7-carbaguanine + 2 NADPH + 2 H+ (R07605, EC 1.7.1.13). Catalysed by 7-cyano-7-deazaguanine reductase: queF (ATE51_04398).

[Shikimate pathway, phosphoenolpyruvate + erythrose-4P => chorismate (module M00022, complete in this genome)]
Step 1: Phosphoenolpyruvate + D-Erythrose 4-phosphate <=> 2-Dehydro-3-deoxy-D-arabino-heptonate 7-phosphate. Phosphoenolpyruvate + D-Erythrose 4-phosphate + H2O <=> 2-Dehydro-3-deoxy-D-arabino-heptonate 7-phosphate + Orthophosphate (R01826, EC 2.5.1.54). Catalysed by 3-deoxy-7-phosphoheptulonate synthase: aroH (ATE51_02190).
Step 2: 2-Dehydro-3-deoxy-D-arabino-heptonate 7-phosphate <=> 3-Dehydroquinate. 2-Dehydro-3-deoxy-D-arabino-heptonate 7-phosphate <=> 3-Dehydroquinate + Orthophosphate (R03083, EC 4.2.3.4). Catalysed by 3-dehydroquinate synthase: aroB (ATE51_01612).
Step 3: 3-Dehydroquinate <=> 3-Dehydroshikimate. 3-Dehydroquinate <=> 3-Dehydroshikimate + H2O (R03084, EC 4.2.1.10). Catalysed by 3-dehydroquinate dehydratase II: aroQ (ATE51_00138).
Step 4: 3-Dehydroshikimate <=> Shikimate. Shikimate + NADP+ <=> 3-Dehydroshikimate + NADPH + H+ (R02413, EC 1.1.1.25). Catalysed by shikimate dehydrogenase: aroE (ATE51_03404).
Step 5: Shikimate <=> Shikimate 3-phosphate. ATP + Shikimate <=> ADP + Shikimate 3-phosphate (R02412, EC 2.7.1.71). Catalysed by shikimate kinase: aroK (ATE51_03440).
Step 6: Shikimate 3-phosphate <=> 5-O-(1-Carboxyvinyl)-3-phosphoshikimate. Phosphoenolpyruvate + Shikimate 3-phosphate <=> Orthophosphate + 5-O-(1-Carboxyvinyl)-3-phosphoshikimate (R03460, EC 2.5.1.19). Catalysed by 3-phosphoshikimate 1-carboxyvinyltransferase: aroA (ATE51_01756).
Step 7: 5-O-(1-Carboxyvinyl)-3-phosphoshikimate <=> Chorismate. 5-O-(1-Carboxyvinyl)-3-phosphoshikimate <=> Chorismate + Orthophosphate (R01714, EC 4.2.3.5). Catalysed by chorismate synthase: aroC (ATE51_00250).

[Citrate cycle, first carbon oxidation, oxaloacetate => 2-oxoglutarate (module M00010, complete in this genome)]
Step 1: Oxaloacetate + Acetyl-CoA <=> Citrate. Citrate + CoA <=> Acetyl-CoA + H2O + Oxaloacetate (R00351, EC 2.3.3.1, 2.3.3.5). Catalysed by citrate synthase: gltA (ATE51_04306); 2-methylcitrate synthase: prpC (ATE51_03682).
Step 2: Citrate <=> Isocitrate. Citrate <=> cis-Aconitate + H2O (R01325, EC 4.2.1.3). Catalysed by aconitate hydratase 2 / 2-methylisocitrate dehydratase: acnB (ATE51_01972). Then: Isocitrate <=> cis-Aconitate + H2O (R01900, EC 4.2.1.3). Catalysed by aconitate hydratase 2 / 2-methylisocitrate dehydratase: acnB. Alternatively: Citrate <=> Isocitrate (R01324, EC 4.2.1.3). Catalysed by aconitate hydratase 2 / 2-methylisocitrate dehydratase: acnB.
Step 3: Isocitrate <=> 2-Oxoglutarate. Isocitrate + NADP+ <=> Oxalosuccinate + NADPH + H+ (R01899, EC 1.1.1.42). Catalysed by isocitrate dehydrogenase: icd2 (ATE51_03146). Then: Oxalosuccinate <=> 2-Oxoglutarate + CO2 (R00268, EC 1.1.1.42). Catalysed by isocitrate dehydrogenase: icd2. Alternatively: Isocitrate + NADP+ <=> 2-Oxoglutarate + CO2 + NADPH + H+ (R00267, EC 1.1.1.42). Catalysed by isocitrate dehydrogenase: icd2.

[UDP-MurNAc biosynthesis, Fru-6P => UDP-MurNAc (module M00995, complete in this genome)]
Step 1: D-Fructose 6-phosphate <=> D-Glucosamine 6-phosphate. L-Glutamine + D-Fructose 6-phosphate <=> L-Glutamate + D-Glucosamine 6-phosphate (R00768, EC 2.6.1.16). Catalysed by glutamine---fructose-6-phosphate transaminase (isomerizing): glmS (ATE51_00830).
Step 2: D-Glucosamine 6-phosphate <=> alpha-D-Glucosamine 1-phosphate. alpha-D-Glucosamine 1-phosphate <=> D-Glucosamine 6-phosphate (R02060, EC 5.4.2.10). Catalysed by phosphoglucosamine mutase: glmM (ATE51_03494).
Step 3: alpha-D-Glucosamine 1-phosphate <=> N-Acetyl-alpha-D-glucosamine 1-phosphate. Acetyl-CoA + alpha-D-Glucosamine 1-phosphate <=> CoA + N-Acetyl-alpha-D-glucosamine 1-phosphate (R05332, EC 2.3.1.157). Catalysed by bifunctional UDP-N-acetylglucosamine pyrophosphorylase / glucosamine-1-phosphate N-acetyltransferase: glmU (ATE51_02000).
